A KEGG organism pathway
Organism: Erwinia persicina (Prokaryotes > Bacteria > Enterobacteria > Erwinia) (part 1 of 2)
The steps and any description are KEGG's general ones. This genome's genes are matched to them by orthology.

Reaction sequence 1:
1) beta-D-Glucose 6-phosphate <=> D-Glucono-1,5-lactone 6-phosphate. beta-D-Glucose 6-phosphate + NADP+ <=> D-Glucono-1,5-lactone 6-phosphate + NADPH + H+ (R02736, EC 1.1.1.363, 1.1.1.49). Catalysed by glucose-6-phosphate 1-dehydrogenase: zwf (CI789_06610). Alternatively: beta-D-Glucose 6-phosphate + NAD+ <=> D-Glucono-1,5-lactone 6-phosphate + NADH + H+ (R10907, EC 1.1.1.363). Catalysed by glucose-6-phosphate 1-dehydrogenase: zwf.
2) D-Glucono-1,5-lactone 6-phosphate <=> 6-Phospho-D-gluconate. D-Glucono-1,5-lactone 6-phosphate + H2O <=> 6-Phospho-D-gluconate (R02035, EC 3.1.1.31). Catalysed by 6-phosphogluconolactonase: CI789_11930.
3) 6-Phospho-D-gluconate <=> D-Ribulose 5-phosphate. 6-Phospho-D-gluconate + NADP+ <=> D-Ribulose 5-phosphate + CO2 + NADPH + H+ (R01528, EC 1.1.1.44). Catalysed by 6-phosphogluconate dehydrogenase: CI789_04135. Alternatively: 6-Phospho-D-gluconate + NAD+ <=> D-Ribulose 5-phosphate + CO2 + NADH + H+ (R10221, EC 1.1.1.343). Catalysed by 6-phosphogluconate dehydrogenase: CI789_04135.
4) D-Ribulose 5-phosphate <=> D-Xylulose 5-phosphate (R01529, EC 5.1.3.1). Catalysed by ribulose-phosphate 3-epimerase: rpe (CI789_05870), CI789_20275, rpe (CI789_22810).
5) From the product of step 3: D-Ribulose 5-phosphate <=> D-Ribose 5-phosphate. D-Ribose 5-phosphate <=> D-Ribulose 5-phosphate (R01056, EC 5.3.1.6). Catalysed by ribose 5-phosphate isomerase A: CI789_00085; ribose 5-phosphate isomerase B: rpiB (CI789_01875).
6) D-Ribose 5-phosphate + D-Xylulose 5-phosphate <=> Sedoheptulose 7-phosphate + D-Glyceraldehyde 3-phosphate. Sedoheptulose 7-phosphate + D-Glyceraldehyde 3-phosphate <=> D-Ribose 5-phosphate + D-Xylulose 5-phosphate (R01641, EC 2.2.1.1). Catalysed by transketolase: tkt (CI789_00040), tkt (CI789_01865), CI789_09310, CI789_09315.
7) Sedoheptulose 7-phosphate + D-Glyceraldehyde 3-phosphate <=> D-Erythrose 4-phosphate + D-Fructose 6-phosphate (R08575, EC 2.2.1.2). Catalysed by transaldolase: tal (CI789_01870), tal (CI789_15175).
8) D-Erythrose 4-phosphate + D-Xylulose 5-phosphate <=> D-Fructose 6-phosphate + D-Glyceraldehyde 3-phosphate. D-Fructose 6-phosphate + D-Glyceraldehyde 3-phosphate <=> D-Erythrose 4-phosphate + D-Xylulose 5-phosphate (R01067, EC 2.2.1.1). Catalysed by transketolase: tkt, CI789_09310, CI789_09315.
9) D-Fructose 6-phosphate <=> alpha-D-Glucose 6-phosphate. alpha-D-Glucose 6-phosphate <=> D-Fructose 6-phosphate (R13199, EC 5.3.1.9). Catalysed by glucose-6-phosphate isomerase: CI789_17165.
10) alpha-D-Glucose 6-phosphate <=> beta-D-Glucose 6-phosphate (R02739, EC 5.1.3.15, 5.3.1.9). Catalysed by glucose-6-phosphate 1-epimerase: CI789_07050; glucose-6-phosphate isomerase: CI789_17165.

Reaction sequence 2:
1) 3,4-Dihydroxyphenylacetate <=> 2-Hydroxy-5-carboxymethylmuconate semialdehyde. 3,4-Dihydroxyphenylacetate + Oxygen <=> 2-Hydroxy-5-carboxymethylmuconate semialdehyde (R03303, EC 1.13.11.15). Catalysed by 3,4-dihydroxyphenylacetate 2,3-dioxygenase: hpaD (CI789_23875).
2) 2-Hydroxy-5-carboxymethylmuconate semialdehyde <=> 5-Carboxymethyl-2-hydroxymuconate. 2-Hydroxy-5-carboxymethylmuconate semialdehyde + NAD+ + H2O <=> 5-Carboxymethyl-2-hydroxymuconate + NADH + H+ (R04418, EC 1.2.1.60). Catalysed by 5-carboxymethyl-2-hydroxymuconic-semialdehyde dehydrogenase: hpaE (CI789_23880).
3) 5-Carboxymethyl-2-hydroxymuconate <=> 5-Carboxy-2-oxohept-3-enedioate (R04379, EC 5.3.3.10). Catalysed by 5-carboxymethyl-2-hydroxymuconate isomerase: CI789_23870.
4) 5-Carboxy-2-oxohept-3-enedioate <=> 2-Hydroxyhepta-2,4-dienedioate. 5-Carboxy-2-oxohept-3-enedioate <=> 2-Hydroxyhepta-2,4-dienedioate + CO2 (R04380, EC 4.1.1.68). Catalysed by 5-oxopent-3-ene-1,2,5-tricarboxylate decarboxylase / 2-hydroxyhepta-2,4-diene-1,7-dioate isomerase: CI789_23885.
5) 2-Hydroxyhepta-2,4-dienedioate <=> 2-Oxohept-3-enedioate. 2-Oxohept-3-enedioate <=> 2-Hydroxyhepta-2,4-dienedioate (R04134, EC 5.3.3.-). Catalysed by 5-oxopent-3-ene-1,2,5-tricarboxylate decarboxylase / 2-hydroxyhepta-2,4-diene-1,7-dioate isomerase: CI789_23885.

Reaction sequence 3:
1) D-Galacturonate <=> D-Tagaturonate (R01983, EC 5.3.1.12). Catalysed by glucuronate isomerase: CI789_15815.
2) D-Tagaturonate <=> D-Altronate. D-Altronate + NAD+ <=> D-Tagaturonate + NADH + H+ (R02555, EC 1.1.1.58). Catalysed by tagaturonate reductase: CI789_15810.
3) D-Altronate <=> 2-Dehydro-3-deoxy-D-gluconate. D-Altronate <=> 2-Dehydro-3-deoxy-D-gluconate + H2O (R01540, EC 4.2.1.7). Catalysed by altronate hydrolase: CI789_15805.
4) 2-Dehydro-3-deoxy-D-gluconate <=> 2-Dehydro-3-deoxy-6-phospho-D-gluconate. ATP + 2-Dehydro-3-deoxy-D-gluconate <=> ADP + 2-Dehydro-3-deoxy-6-phospho-D-gluconate (R01541, EC 2.7.1.45). Catalysed by 2-dehydro-3-deoxygluconokinase: CI789_18910, CI789_19350.
5) 2-Dehydro-3-deoxy-6-phospho-D-gluconate <=> Pyruvate + D-Glyceraldehyde 3-phosphate. 2-Dehydro-3-deoxy-6-phospho-D-gluconate <=> D-Glyceraldehyde 3-phosphate + Pyruvate (R05605, EC 4.1.2.14). Catalysed by 2-dehydro-3-deoxyphosphogluconate aldolase / (4S)-4-hydroxy-2-oxoglutarate aldolase: CI789_06620.

Reaction sequence 4:
1) Sulfate <=> Adenylyl sulfate. ATP + Sulfate <=> Diphosphate + Adenylyl sulfate (R00529, EC 2.7.7.4). Catalysed by sulfate adenylyltransferase subunit 1: CI789_00635; sulfate adenylyltransferase subunit 2: CI789_00630.
2) Adenylyl sulfate <=> 3'-Phosphoadenylyl sulfate. ATP + Adenylyl sulfate <=> ADP + 3'-Phosphoadenylyl sulfate (R00509, EC 2.7.1.25). Catalysed by adenylylsulfate kinase: cysC (CI789_00640).
3) 3'-Phosphoadenylyl sulfate <=> Sulfite. Thioredoxin + 3'-Phosphoadenylyl sulfate <=> Thioredoxin disulfide + Sulfite + Adenosine 3',5'-bisphosphate (R02021, EC 1.8.4.8). Catalysed by phosphoadenosine phosphosulfate reductase: CI789_00605.
4) Sulfite <=> Hydrogen sulfide. Hydrogen sulfide + 3 NADP+ + 3 H2O <=> Sulfite + 3 NADPH + 3 H+ (R00858, EC 1.8.1.2). Catalysed by sulfite reductase (NADPH) flavoprotein alpha-component: CI789_00595, CI789_20940; sulfite reductase (NADPH) hemoprotein beta-component: cysI (CI789_00600).

Reaction sequence 5:
1) Acetyl-CoA <=> Acetyl phosphate. Acetyl-CoA + Orthophosphate <=> CoA + Acetyl phosphate (R00230, EC 2.3.1.8). Catalysed by phosphate acetyltransferase: CI789_03255.
2) Acetyl phosphate <=> Acetate. ATP + Acetate <=> ADP + Acetyl phosphate (R00315, EC 2.7.2.1). Catalysed by acetate kinase: CI789_03260.

Reaction sequence 6:
1) Phosphoenolpyruvate + CO2 <=> Oxaloacetate. Orthophosphate + Oxaloacetate <=> H2O + Phosphoenolpyruvate + CO2 (R00345, EC 4.1.1.31). Catalysed by phosphoenolpyruvate carboxylase: CI789_17940.
2) Oxaloacetate <=> (S)-Malate. (S)-Malate + NAD+ <=> Oxaloacetate + NADH + H+ (R00342, EC 1.1.1.37). Catalysed by malate dehydrogenase: CI789_20895.

Reaction sequence 7 (genes listed for only part of it):
1) CO2 + D-Ribulose 1,5-bisphosphate <=> 3-Phospho-D-glycerate. Reaction R00024. No gene is listed for this step.
2) 3-Phospho-D-glycerate <=> 3-Phospho-D-glyceroyl phosphate. ATP + 3-Phospho-D-glycerate <=> ADP + 3-Phospho-D-glyceroyl phosphate (R01512, EC 2.7.2.3). Catalysed by phosphoglycerate kinase: pgk (CI789_00055).
3) 3-Phospho-D-glyceroyl phosphate <=> D-Glyceraldehyde 3-phosphate. D-Glyceraldehyde 3-phosphate + Orthophosphate + NAD+ <=> 3-Phospho-D-glyceroyl phosphate + NADH + H+ (R01061, EC 1.2.1.12). Catalysed by glyceraldehyde 3-phosphate dehydrogenase (phosphorylating): gap (CI789_07055).
4) D-Glyceraldehyde 3-phosphate <=> Glycerone phosphate (R01015, EC 5.3.1.1). Catalysed by triosephosphate isomerase (TIM): CI789_18060.
5) D-Glyceraldehyde 3-phosphate + Glycerone phosphate <=> D-Fructose 1,6-bisphosphate. D-Fructose 1,6-bisphosphate <=> Glycerone phosphate + D-Glyceraldehyde 3-phosphate (R01068, EC 4.1.2.13). Catalysed by fructose-bisphosphate aldolase, class II: CI789_00060, CI789_21800, CI789_21805; fructose-bisphosphate aldolase, class I: CI789_03875.
6) D-Fructose 1,6-bisphosphate <=> D-Fructose 6-phosphate. D-Fructose 1,6-bisphosphate + H2O <=> D-Fructose 6-phosphate + Orthophosphate (R00762, EC 3.1.3.11). Catalysed by fructose-1,6-bisphosphatase II: glpX (CI789_18030); fructose-1,6-bisphosphatase I: CI789_15975.
7) D-Fructose 6-phosphate + D-Glyceraldehyde 3-phosphate <=> D-Erythrose 4-phosphate + D-Xylulose 5-phosphate. Reaction R01067 (tkt, CI789_09310, CI789_09315), as in step 8 of reaction sequence 1.
8) D-Erythrose 4-phosphate + Glycerone phosphate <=> Sedoheptulose 1,7-bisphosphate. Sedoheptulose 1,7-bisphosphate <=> Glycerone phosphate + D-Erythrose 4-phosphate (R01829, EC 4.1.2.13). Catalysed by fructose-bisphosphate aldolase, class II: CI789_00060, CI789_21800, CI789_21805; fructose-bisphosphate aldolase, class I: CI789_03875.
9) From the product of step 7: D-Erythrose 4-phosphate + D-Fructose 6-phosphate <=> Sedoheptulose 7-phosphate + D-Glyceraldehyde 3-phosphate. Reaction R08575 (tal), as in step 7 of reaction sequence 1.
10) From the product of step 8: Sedoheptulose 1,7-bisphosphate <=> Sedoheptulose 7-phosphate. Reaction R01845. No gene is listed for this step.
11) Sedoheptulose 7-phosphate + D-Glyceraldehyde 3-phosphate <=> D-Ribose 5-phosphate + D-Xylulose 5-phosphate. Reaction R01641 (tkt, CI789_09310, CI789_09315), as in step 6 of reaction sequence 1.
12) D-Ribose 5-phosphate <=> D-Ribulose 5-phosphate. Reaction R01056 (CI789_00085, rpiB), as in step 5 of reaction sequence 1.
13) From the product of step 11: D-Xylulose 5-phosphate <=> D-Ribulose 5-phosphate. Reaction R01529 (rpe, CI789_20275), as in step 4 of reaction sequence 1.
14) D-Ribulose 5-phosphate <=> D-Ribulose 1,5-bisphosphate. Reaction R01523. No gene is listed for this step.

Reaction sequence 8 (genes listed for only part of it):
1) Acetyl-CoA <=> Pyruvate. Reaction R01196 or R10866. No gene is listed for this step.
2) Pyruvate <=> Phosphoenolpyruvate. ATP + Pyruvate + H2O <=> AMP + Phosphoenolpyruvate + Orthophosphate (R00199, EC 2.7.9.2). Catalysed by pyruvate, water dikinase: CI789_09045.
3) Phosphoenolpyruvate <=> Oxaloacetate. Reaction R00345 (CI789_17940), as in step 1 of reaction sequence 6.
4) Oxaloacetate <=> (S)-Malate. Reaction R00342 (CI789_20895), as in step 2 of reaction sequence 6.
5) (S)-Malate <=> Fumarate. (S)-Malate <=> Fumarate + H2O (R01082, EC 4.2.1.2). Catalysed by fumarate hydratase, class I: CI789_09705.
6) Fumarate <=> Succinate. Quinone + Succinate <=> Hydroquinone + Fumarate (R02164, EC 1.3.5.1). Catalysed by succinate dehydrogenase flavoprotein subunit: CI789_12335; succinate dehydrogenase iron-sulfur subunit: sdhB (CI789_12330); succinate dehydrogenase cytochrome b subunit: CI789_12345; succinate dehydrogenase membrane anchor subunit: sdhD (CI789_12340); succinate dehydrogenase flavoprotein subunit: CI789_16235; succinate dehydrogenase iron-sulfur subunit: CI789_16240; succinate dehydrogenase subunit C: CI789_16245; succinate dehydrogenase subunit D: CI789_16250.
7) Succinate <=> Succinyl-CoA. ATP + Succinate + CoA <=> ADP + Orthophosphate + Succinyl-CoA (R00405, EC 6.2.1.5). Catalysed by succinyl-CoA synthetase alpha subunit: CI789_12310; succinyl-CoA synthetase beta subunit: CI789_12315.
8) Succinyl-CoA <=> 2-Oxoglutarate. Reaction R01197. No gene is listed for this step.
9) 2-Oxoglutarate <=> Isocitrate. Isocitrate + NADP+ <=> 2-Oxoglutarate + CO2 + NADPH + H+ (R00267, EC 1.1.1.42). Catalysed by isocitrate dehydrogenase: CI789_09995.
10) Isocitrate <=> cis-Aconitate. Isocitrate <=> cis-Aconitate + H2O (R01900, EC 4.2.1.3). Catalysed by aconitate hydratase: acnA (CI789_07370); aconitate hydratase 2 / 2-methylisocitrate dehydratase: acnB (CI789_14650).
11) cis-Aconitate <=> Citrate. Citrate <=> cis-Aconitate + H2O (R01325, EC 4.2.1.3). Catalysed by aconitate hydratase: acnA; aconitate hydratase 2 / 2-methylisocitrate dehydratase: acnB.
12) Citrate <=> (3S)-Citryl-CoA. Reaction R01322. No gene is listed for this step.
13) (3S)-Citryl-CoA <=> Oxaloacetate + Acetyl-CoA. Reaction R00354. No gene is listed for this step.

Reaction sequence 9 (genes listed for only part of it):
1) Oxaloacetate + Propanoyl-CoA <=> 2-Methylcitrate. Reaction R00931. No gene is listed for this step.
2) 2-Methylcitrate <=> 2-Methyl-trans-aconitate. Reaction R11263. No gene is listed for this step.
3) 2-Methyl-trans-aconitate <=> (Z)-But-2-ene-1,2,3-tricarboxylate. Reaction R11264. No gene is listed for this step.
4) (Z)-But-2-ene-1,2,3-tricarboxylate <=> (2S,3R)-3-Hydroxybutane-1,2,3-tricarboxylate. (2S,3R)-3-Hydroxybutane-1,2,3-tricarboxylate <=> (Z)-But-2-ene-1,2,3-tricarboxylate + H2O (R04425, EC 4.2.1.99). Catalysed by aconitate hydratase 2 / 2-methylisocitrate dehydratase: acnB; aconitate hydratase A / 2-methylisocitrate dehydratase: acnA.
5) (2S,3R)-3-Hydroxybutane-1,2,3-tricarboxylate <=> Succinate. (2S,3R)-3-Hydroxybutane-1,2,3-tricarboxylate <=> Pyruvate + Succinate (R00409, EC 4.1.3.30). Catalysed by isocitrate/methylisocitrate lyase: CI789_17205.
6) Succinate <=> Fumarate. Reaction R02164 (CI789_12335, sdhB, CI789_12345, sdhD, CI789_16235, CI789_16240, CI789_16245, CI789_16250), as in step 6 of reaction sequence 8.
7) Fumarate <=> (S)-Malate. Reaction R01082 (CI789_09705), as in step 5 of reaction sequence 8.
8) (S)-Malate <=> Oxaloacetate. Reaction R00342 (CI789_20895), as in step 2 of reaction sequence 6. Alternatively: (S)-Malate + Quinone <=> Oxaloacetate + Hydroquinone (R00361, EC 1.1.5.4). Catalysed by malate dehydrogenase (quinone): mqo (CI789_07810), mqo (CI789_18075).

Reaction sequence 10 (genes listed for only part of it):
1) Ascorbate <=> L-Ascorbate 6-phosphate. Protein N(pi)-phospho-L-histidine + Ascorbate <=> Protein histidine + L-Ascorbate 6-phosphate (R07671, EC 2.7.1.194). Catalysed by ascorbate PTS system EIIA or EIIAB component: cmtB (CI789_04515), cmtB (CI789_22125); ascorbate PTS system EIIB component: CI789_04520, CI789_22130; ascorbate PTS system EIIC component: CI789_04525, CI789_22135.
2) L-Ascorbate 6-phosphate <=> 3-Dehydro-L-gulonate 6-phosphate. Reaction R07677. No gene is listed for this step.
3) 3-Dehydro-L-gulonate 6-phosphate <=> L-Xylulose 5-phosphate. 3-Dehydro-L-gulonate 6-phosphate + H+ <=> L-Xylulose 5-phosphate + CO2 (R07125, EC 4.1.1.85). Catalysed by 3-dehydro-L-gulonate-6-phosphate decarboxylase: sgbH (CI789_16660).
4) L-Xylulose 5-phosphate <=> L-Ribulose 5-phosphate. L-Ribulose 5-phosphate <=> L-Xylulose 5-phosphate (R03244, EC 5.1.3.22). Catalysed by L-ribulose-5-phosphate 3-epimerase: CI789_16665.
5) L-Ribulose 5-phosphate <=> D-Xylulose 5-phosphate (R05850, EC 5.1.3.4). Catalysed by L-ribulose-5-phosphate 4-epimerase: araD (CI789_07410), araD (CI789_16670).

Reaction sequence 11 (genes listed for only part of it):
1) L-Aspartate <=> 4-Phospho-L-aspartate. ATP + L-Aspartate <=> ADP + 4-Phospho-L-aspartate (R00480, EC 2.7.2.4). Catalysed by aspartate kinase: CI789_17170; bifunctional aspartokinase / homoserine dehydrogenase 1: CI789_15205; bifunctional aspartokinase / homoserine dehydrogenase 2: metL (CI789_17950).
2) 4-Phospho-L-aspartate <=> L-Aspartate 4-semialdehyde. L-Aspartate 4-semialdehyde + Orthophosphate + NADP+ <=> 4-Phospho-L-aspartate + NADPH + H+ (R02291, EC 1.2.1.11). Catalysed by aspartate-semialdehyde dehydrogenase: CI789_05475, asd (CI789_20075).
3) L-Aspartate 4-semialdehyde <=> L-2,4-Diaminobutanoate. L-Glutamate + L-Aspartate 4-semialdehyde <=> 2-Oxoglutarate + L-2,4-Diaminobutanoate (R06977, EC 2.6.1.76). Catalysed by diaminobutyrate-2-oxoglutarate transaminase: CI789_21860.
4) L-2,4-Diaminobutanoate <=> N(gamma)-Acetyldiaminobutyrate. Reaction R06978. No gene is listed for this step.
5) N(gamma)-Acetyldiaminobutyrate <=> Ectoine. Reaction R06979. No gene is listed for this step.

Reaction sequence 12 (genes listed for only part of it):
1) D-Ribulose 5-phosphate + Formaldehyde <=> D-arabino-Hex-3-ulose 6-phosphate. Reaction R05338. No gene is listed for this step.
2) D-arabino-Hex-3-ulose 6-phosphate <=> D-Fructose 6-phosphate (R05339, EC 5.3.1.27). Catalysed by 6-phospho-3-hexuloisomerase: CI789_05880, CI789_22800.
3) D-Fructose 6-phosphate <=> D-Fructose 1,6-bisphosphate. ATP + D-Fructose 6-phosphate <=> ADP + D-Fructose 1,6-bisphosphate (R00756, EC 2.7.1.11). Catalysed by 6-phosphofructokinase 1: pfkA (CI789_18125).
4) D-Fructose 1,6-bisphosphate <=> D-Glyceraldehyde 3-phosphate. Reaction R01068 (CI789_00060, CI789_21800, CI789_21805, CI789_03875), as in step 5 of reaction sequence 7.

Reaction sequence 13:
1) Nitrate <=> Nitrite. Nitrite + Acceptor + H2O <=> Nitrate + Reduced acceptor (R00798, EC 1.7.99.-). Catalysed by nitrate reductase / nitrite oxidoreductase, alpha subunit: CI789_00740; nitrate reductase / nitrite oxidoreductase, beta subunit: narH (CI789_00745); nitrate reductase gamma subunit: narI (CI789_00755).
2) Nitrite <=> Ammonia. Ammonia + 3 NAD+ + 2 H2O <=> Nitrite + 3 NADH + 3 H+ (R00787, EC 1.7.1.4). Catalysed by nitrite reductase [NAD(P)H]: nirD (CI789_09330). Alternatively: Ammonia + 3 NADP+ + 2 H2O <=> Nitrite + 3 NADPH + 3 H+ (R00789, EC 1.7.1.4). Catalysed by nitrite reductase [NAD(P)H]: nirD.

Reaction sequence 14 (genes listed for only part of it):
1) Catechol <=> cis,cis-Muconate. Reaction R00817. No gene is listed for this step.
2) cis,cis-Muconate <=> (S)-5-Oxo-2,5-dihydrofuran-2-acetate (R06989, EC 5.5.1.1). Catalysed by muconate cycloisomerase: CI789_06200.
3) (S)-5-Oxo-2,5-dihydrofuran-2-acetate <=> 2-Oxo-2,3-dihydrofuran-5-acetate (R06990, EC 5.3.3.4). Catalysed by muconolactone D-isomerase: catC (CI789_06205).
4) 2-Oxo-2,3-dihydrofuran-5-acetate <=> 3-Oxoadipate. 2-Oxo-2,3-dihydrofuran-5-acetate + H2O <=> 3-Oxoadipate (R02991, EC 3.1.1.24). Catalysed by 3-oxoadipate enol-lactonase: pcaD (CI789_06175).

Further reactions:
Acetyl-CoA <=> Malonyl-CoA. ATP + Acetyl-CoA + HCO3- <=> ADP + Orthophosphate + Malonyl-CoA (R00742, EC 6.4.1.2). Catalysed by acetyl-CoA carboxylase, biotin carboxylase subunit: accC (CI789_20770); acetyl-CoA carboxylase carboxyl transferase subunit alpha: accA (CI789_14380); acetyl-CoA carboxylase carboxyl transferase subunit beta: accD (CI789_03185); acetyl-CoA carboxylase biotin carboxyl carrier protein: accB (CI789_20775).
3-Hydroxypropionyl-CoA <=> Propenoyl-CoA. 3-Hydroxypropionyl-CoA <=> Propenoyl-CoA + H2O (R03045, EC 4.2.1.17). Catalysed by 3-hydroxyacyl-CoA dehydrogenase / enoyl-CoA hydratase / 3-hydroxybutyryl-CoA epimerase: fadJ (CI789_02945); 3-hydroxyacyl-CoA dehydrogenase / enoyl-CoA hydratase / 3-hydroxybutyryl-CoA epimerase / enoyl-CoA isomerase: CI789_17465.
Propenoyl-CoA <=> Propanoyl-CoA. Propanoyl-CoA + NADP+ <=> Propenoyl-CoA + NADPH + H+ (R00919, EC 1.3.1.-). Catalysed by acrylyl-CoA reductase (NADPH): CI789_20795.
Crotonoyl-CoA <=> (S)-3-Hydroxybutanoyl-CoA. (S)-3-Hydroxybutanoyl-CoA <=> Crotonoyl-CoA + H2O (R03026, EC 4.2.1.17). Catalysed by 3-hydroxyacyl-CoA dehydrogenase / enoyl-CoA hydratase / 3-hydroxybutyryl-CoA epimerase: fadJ; 3-hydroxyacyl-CoA dehydrogenase / enoyl-CoA hydratase / 3-hydroxybutyryl-CoA epimerase / enoyl-CoA isomerase: CI789_17465.
(S)-3-Hydroxybutanoyl-CoA <=> Acetoacetyl-CoA. (S)-3-Hydroxybutanoyl-CoA + NAD+ <=> Acetoacetyl-CoA + NADH + H+ (R01975, EC 1.1.1.35). Catalysed by 3-hydroxyacyl-CoA dehydrogenase / enoyl-CoA hydratase / 3-hydroxybutyryl-CoA epimerase: fadJ; 3-hydroxyacyl-CoA dehydrogenase / enoyl-CoA hydratase / 3-hydroxybutyryl-CoA epimerase / enoyl-CoA isomerase: CI789_17465.
Acetoacetyl-CoA <=> Acetyl-CoA. 2 Acetyl-CoA <=> CoA + Acetoacetyl-CoA (R00238, EC 2.3.1.16, 2.3.1.9). Catalysed by acetyl-CoA C-acetyltransferase: CI789_14670, CI789_18380; acetyl-CoA acyltransferase: CI789_02940, fadA (CI789_17470).
2-Hydroxymuconate <=> gamma-Oxalocrotonate (R03966, EC 5.3.2.6). Catalysed by 4-oxalocrotonate tautomerase: CI789_18360.
Acetaldehyde <=> Acetyl-CoA. Acetaldehyde + CoA + NAD+ <=> Acetyl-CoA + NADH + H+ (R00228, EC 1.2.1.10). Catalysed by acetaldehyde dehydrogenase / alcohol dehydrogenase: CI789_07175.
2-Hydroxy-5-methyl-cis,cis-muconate <=> 2-Oxo-5-methyl-cis-muconate (R05389, EC 5.3.2.6). Catalysed by 4-oxalocrotonate tautomerase: CI789_18360.
Oxaloacetate + Acetyl-CoA <=> Citrate. Citrate + CoA <=> Acetyl-CoA + H2O + Oxaloacetate (R00351, EC 2.3.3.1). Catalysed by citrate synthase: CI789_12350.
Isocitrate <=> Oxalosuccinate. Isocitrate + NADP+ <=> Oxalosuccinate + NADPH + H+ (R01899, EC 1.1.1.42). Catalysed by isocitrate dehydrogenase: CI789_09995.
Oxalosuccinate <=> 2-Oxoglutarate. Oxalosuccinate <=> 2-Oxoglutarate + CO2 (R00268, EC 1.1.1.42). Catalysed by isocitrate dehydrogenase: CI789_09995.
2-Oxoglutarate <=> L-Glutamate. L-Glutamate + NADP+ + H2O <=> 2-Oxoglutarate + Ammonia + NADPH + H+ (R00248, EC 1.4.1.13, 1.4.1.3, 1.4.1.4). Catalysed by glutamate dehydrogenase (NAD(P)+): CI789_08285; glutamate dehydrogenase (NADP+): CI789_16855; glutamate synthase (NADPH) large chain: CI789_20945.
5-Aminopentanoate <=> 5-Oxopentanoate. 5-Aminopentanoate + 2-Oxoglutarate <=> 5-Oxopentanoate + L-Glutamate (R02274, EC 2.6.1.48). Catalysed by 4-aminobutyrate aminotransferase / (S)-3-amino-2-methylpropionate transaminase / 5-aminovalerate transaminase: gabT (CI789_04870), CI789_09965.
5-Oxopentanoate <=> Glutarate. 5-Oxopentanoate + NAD+ + H2O <=> Glutarate + NADH + H+ (R02401, EC 1.2.1.20). Catalysed by succinate-semialdehyde dehydrogenase / glutarate-semialdehyde dehydrogenase: gabD (CI789_04810), CI789_10795, gabD (CI789_20865).
2-Oxoadipate <=> (R)-2-Hydroxyglutarate. 2-Oxoadipate + Oxygen <=> (R)-2-Hydroxyglutarate + CO2 (R13011, EC 1.13.11.93). Catalysed by 2-oxoadipate dioxygenase/decarboxylase: CI789_16540.
(R)-2-Hydroxyglutarate <=> 2-Oxoglutarate (R13036, EC 1.1.-.-). Catalysed by (R)-2-hydroxyglutarate dehydrogenase: CI789_09030.
Glycine <=> L-Serine. 5,10-Methylenetetrahydrofolate + Glycine + H2O <=> Tetrahydrofolate + L-Serine (R00945, EC 2.1.2.1). Catalysed by glycine hydroxymethyltransferase: CI789_01405, CI789_05465.
Hydroxypyruvate <=> D-Glycerate. D-Glycerate + NAD+ <=> Hydroxypyruvate + NADH + H+ (R01388, EC 1.1.1.81). Catalysed by glyoxylate/hydroxypyruvate/2-ketogluconate reductase: CI789_18900; glyoxylate/hydroxypyruvate reductase: CI789_04860, CI789_06270.
D-Glycerate <=> 2-Phospho-D-glycerate. D-Glycerate + ATP <=> 2-Phospho-D-glycerate + ADP (R08572, EC 2.7.1.165). Catalysed by glycerate 2-kinase: CI789_04540.
2-Phospho-D-glycerate <=> Phosphoenolpyruvate. 2-Phospho-D-glycerate <=> Phosphoenolpyruvate + H2O (R00658, EC 4.2.1.11). Catalysed by enolase 1/2/3: CI789_00545, CI789_23015.
4-Methylbenzyl alcohol <=> p-Tolualdehyde. 4-Methylbenzyl alcohol + NAD+ <=> p-Tolualdehyde + NADH + H+ (R05282, EC 1.1.1.90). Catalysed by aryl-alcohol dehydrogenase: CI789_18745.
2-Methylbenzyl alcohol <=> 2-Methylbenzaldehyde. 2-Methylbenzyl alcohol + NAD+ <=> 2-Methylbenzaldehyde + NADH + H+ (R05348, EC 1.1.1.90). Catalysed by aryl-alcohol dehydrogenase: CI789_18745.
3-Methylbenzyl alcohol <=> 3-Methylbenzaldehyde. 3-Methylbenzyl alcohol + NAD+ <=> 3-Methylbenzaldehyde + NADH + H+ (R05347, EC 1.1.1.90). Catalysed by aryl-alcohol dehydrogenase: CI789_18745.
5-Carboxy-2-pentenoyl-CoA <=> (3S)-3-Hydroxyadipyl-CoA. 5-Carboxy-2-pentenoyl-CoA + H2O <=> (3S)-3-Hydroxyadipyl-CoA (R06942, EC 4.2.1.17). Catalysed by 3-hydroxyacyl-CoA dehydrogenase / enoyl-CoA hydratase / 3-hydroxybutyryl-CoA epimerase: fadJ; 3-hydroxyacyl-CoA dehydrogenase / enoyl-CoA hydratase / 3-hydroxybutyryl-CoA epimerase / enoyl-CoA isomerase: CI789_17465.
(3S)-3-Hydroxyadipyl-CoA <=> 3-Oxoadipyl-CoA. (3S)-3-Hydroxyadipyl-CoA + NAD+ <=> 3-Oxoadipyl-CoA + NADH + H+ (R06941, EC 1.1.1.35). Catalysed by 3-hydroxyacyl-CoA dehydrogenase / enoyl-CoA hydratase / 3-hydroxybutyryl-CoA epimerase: fadJ; 3-hydroxyacyl-CoA dehydrogenase / enoyl-CoA hydratase / 3-hydroxybutyryl-CoA epimerase / enoyl-CoA isomerase: CI789_17465.
3-Oxoadipyl-CoA <=> Succinyl-CoA. Succinyl-CoA + Acetyl-CoA <=> CoA + 3-Oxoadipyl-CoA (R00829, EC 2.3.1.16, 2.3.1.174). Catalysed by acetyl-CoA acyltransferase: CI789_02940, fadA; 3-oxoadipyl-CoA thiolase: pcaF (CI789_06180).
Acetate <=> Acetyl-CoA. ATP + Acetate + CoA <=> AMP + Diphosphate + Acetyl-CoA (R00235, EC 6.2.1.1). Catalysed by acetyl-CoA synthetase: acs (CI789_16730).
10-Formyltetrahydrofolate <=> 5,10-Methenyltetrahydrofolate. 5,10-Methenyltetrahydrofolate + H2O <=> 10-Formyltetrahydrofolate + H+ (R01655, EC 3.5.4.9). Catalysed by methylenetetrahydrofolate dehydrogenase (NADP+) / methenyltetrahydrofolate cyclohydrolase: CI789_13100.
5,10-Methenyltetrahydrofolate <=> 5,10-Methylenetetrahydrofolate. 5,10-Methylenetetrahydrofolate + NADP+ <=> 5,10-Methenyltetrahydrofolate + NADPH (R01220, EC 1.5.1.5). Catalysed by methylenetetrahydrofolate dehydrogenase (NADP+) / methenyltetrahydrofolate cyclohydrolase: CI789_13100.
5,10-Methylenetetrahydrofolate <=> 5-Methyltetrahydrofolate. 5-Methyltetrahydrofolate + NAD+ <=> 5,10-Methylenetetrahydrofolate + NADH + H+ (R07168, EC 1.5.1.54). Catalysed by methylenetetrahydrofolate reductase (NADH): metF (CI789_17945).
L-Lysine <=> Cadaverine. L-Lysine <=> Cadaverine + CO2 (R00462, EC 4.1.1.18). Catalysed by lysine decarboxylase: CI789_14375.
Nicotinate <=> 6-Hydroxynicotinate. Nicotinate + H2O + 2 Ferricytochrome <=> 6-Hydroxynicotinate + 2 Ferrocytochrome + 2 H+ (R09473, EC 1.17.2.1). Catalysed by nicotinate dehydrogenase subunit A: CI789_03030; nicotinate dehydrogenase subunit B: CI789_03025.
(2R)-3-Sulfolactate <=> 3-Sulfopyruvate. (2R)-3-Sulfolactate + NAD+ <=> 3-Sulfopyruvate + NADH + H+ (R07136, EC 1.1.1.37). Catalysed by malate dehydrogenase: CI789_20895.
3-Oxopropanoate <=> Acetyl-CoA. 3-Oxopropanoate + CoA + NAD+ <=> Acetyl-CoA + CO2 + NADH + H+ (R00705, EC 1.2.1.18, 1.2.1.27). Catalysed by malonate-semialdehyde dehydrogenase (acetylating) / methylmalonate-semialdehyde dehydrogenase: mmsA (CI789_19840).
3-Oxopropanoate <=> Acetyl-CoA. 3-Oxopropanoate + CoA + NADP+ <=> Acetyl-CoA + CO2 + NADPH + H+ (R00706, EC 1.2.1.18). Catalysed by malonate-semialdehyde dehydrogenase (acetylating) / methylmalonate-semialdehyde dehydrogenase: mmsA.
Oxaloacetate <=> Phosphoenolpyruvate. ATP + Oxaloacetate <=> ADP + Phosphoenolpyruvate + CO2 (R00341, EC 4.1.1.49). Catalysed by phosphoenolpyruvate carboxykinase (ATP): pckA (CI789_19415), pckA (CI789_20200).
(S)-Malate <=> Pyruvate + CO2. (S)-Malate + NADP+ <=> Pyruvate + CO2 + NADPH + H+ (R00216, EC 1.1.1.40). Catalysed by malate dehydrogenase (oxaloacetate-decarboxylating)(NADP+): CI789_01910.
Benzyl alcohol <=> Benzaldehyde. Benzyl alcohol + NAD+ <=> Benzaldehyde + NADH + H+ (R01763, EC 1.1.1.90). Catalysed by aryl-alcohol dehydrogenase: CI789_18745.
Nitrate <=> Nitrite. Nitrate + Hydroquinone <=> Nitrite + Quinone + H2O (R09497, EC 1.7.5.1). Catalysed by nitrate reductase / nitrite oxidoreductase, alpha subunit: CI789_00740; nitrate reductase / nitrite oxidoreductase, beta subunit: narH; nitrate reductase gamma subunit: narI.
Acetaldehyde <=> Acetate. Acetaldehyde + NAD+ + H2O <=> Acetate + NADH + H+ (R00710, EC 1.2.1.3). Catalysed by aldehyde dehydrogenase (NAD+): CI789_04815, CI789_18740.
Acetaldehyde <=> Acetate. Acetaldehyde + NADP+ + H2O <=> Acetate + NADPH + H+ (R00711, EC 1.2.1.-). Catalysed by aldehyde dehydrogenase: CI789_06300, CI789_07845.
Glycolaldehyde <=> Glycolate. Glycolaldehyde + NAD+ + H2O <=> Glycolate + NADH + H+ (R01333, EC 1.2.1.21). Catalysed by lactaldehyde dehydrogenase / glycolaldehyde dehydrogenase: CI789_07640.
Glycolate <=> Glyoxylate. Glycolate + NADP+ <=> Glyoxylate + NADPH + H+ (R00465, EC 1.1.1.79). Catalysed by glyoxylate/hydroxypyruvate/2-ketogluconate reductase: CI789_18900; glyoxylate/hydroxypyruvate reductase: CI789_04860, CI789_06270.
(S)-Malate <=> Glyoxylate. (S)-Malate + CoA <=> Acetyl-CoA + H2O + Glyoxylate (R00472, EC 2.3.3.9). Catalysed by malate synthase: CI789_17210.
Pyruvate <=> Phosphoenolpyruvate. ATP + Pyruvate <=> ADP + Phosphoenolpyruvate (R00200, EC 2.7.1.40). Catalysed by pyruvate kinase: pyk (CI789_04535), pyk (CI789_06575), CI789_08975.
Phosphoenolpyruvate <=> 3-Phosphonopyruvate (R00661, EC 5.4.2.9). Catalysed by phosphoenolpyruvate phosphomutase: aepX (CI789_05510).
3-Phosphonopyruvate <=> Phosphonoacetaldehyde. 3-Phosphonopyruvate <=> Phosphonoacetaldehyde + CO2 (R04053, EC 4.1.1.82). Catalysed by phosphonopyruvate decarboxylase: aepY (CI789_05495).
Pyruvate <=> Acetyl-CoA. Pyruvate + CoA + NAD+ <=> Acetyl-CoA + CO2 + NADH + H+ (R00209, EC 1.2.1.104). Catalysed by pyruvate dehydrogenase E1 component: aceE (CI789_14725); dihydrolipoyl dehydrogenase: lpdA (CI789_14710); pyruvate dehydrogenase E2 component (dihydrolipoyllysine-residue acetyltransferase): CI789_14720.
Pyruvate <=> Acetyl-CoA. Acetyl-CoA + Formate <=> CoA + Pyruvate (R00212, EC 2.3.1.54). Catalysed by formate C-acetyltransferase: pflB (CI789_11150).
Pyruvate + Succinate semialdehyde <=> 2,4-Dihydroxyhept-2-enedioate. Succinate semialdehyde + Pyruvate <=> 2,4-Dihydroxyhept-2-enedioate (R01647, EC 4.1.2.52). Catalysed by 4-hydroxy-2-oxoheptanedioate aldolase: hpaI (CI789_23860).
Succinate semialdehyde <=> Succinate. Succinate semialdehyde + NAD+ + H2O <=> Succinate + NADH + H+ (R00713, EC 1.2.1.16, 1.2.1.24). Catalysed by succinate-semialdehyde dehydrogenase / glutarate-semialdehyde dehydrogenase: gabD, CI789_10795; succinate-semialdehyde dehydrogenase: CI789_23830.
Succinate semialdehyde <=> Succinate. Succinate semialdehyde + NADP+ + H2O <=> Succinate + NADPH + H+ (R00714, EC 1.2.1.16, 1.2.1.79). Catalysed by succinate-semialdehyde dehydrogenase / glutarate-semialdehyde dehydrogenase: gabD, CI789_10795; succinate-semialdehyde dehydrogenase: CI789_23830.
3-Methyl-cis,cis-hexadienedioate <=> 3-Methylmuconolactone (R09229, EC 5.5.1.1). Catalysed by muconate cycloisomerase: CI789_06200.
L-Glutamate <=> L-Glutamine. 2 L-Glutamate + NADP+ <=> L-Glutamine + 2-Oxoglutarate + NADPH + H+ (R00114, EC 1.4.1.13). Catalysed by glutamate synthase (NADPH) large chain: CI789_20945.
L-Glutamate <=> 2-Oxoglutarate. L-Glutamate + NAD+ + H2O <=> 2-Oxoglutarate + Ammonia + NADH + H+ (R00243, EC 1.4.1.3). Catalysed by glutamate dehydrogenase (NAD(P)+): CI789_08285.
2-Oxoglutarate <=> Succinyl-CoA. 2-Oxoglutarate + CoA + NAD+ <=> Succinyl-CoA + CO2 + NADH + H+ (R08549, EC 1.2.1.105). Catalysed by 2-oxoglutarate dehydrogenase E1 component: sucA (CI789_12325); dihydrolipoyl dehydrogenase: lpdA; 2-oxoglutarate dehydrogenase E2 component (dihydrolipoamide succinyltransferase): CI789_12320.
4-Aminobutanoate <=> Succinate semialdehyde. 4-Aminobutanoate + 2-Oxoglutarate <=> Succinate semialdehyde + L-Glutamate (R01648, EC 2.6.1.19). Catalysed by 4-aminobutyrate aminotransferase: CI789_03250; 4-aminobutyrate aminotransferase / (S)-3-amino-2-methylpropionate transaminase / 5-aminovalerate transaminase: gabT, CI789_09965.
L-Glutamate <=> L-Glutamyl-tRNA(Glu). tRNA(Glu) + L-Glutamate + ATP <=> L-Glutamyl-tRNA(Glu) + Diphosphate + AMP (R05578, EC 6.1.1.17). Catalysed by glutamyl-tRNA synthetase: CI789_02075.
L-Glutamyl-tRNA(Glu) <=> (S)-4-Amino-5-oxopentanoate. L-Glutamyl-tRNA(Glu) + NADPH + H+ <=> (S)-4-Amino-5-oxopentanoate + tRNA(Glu) + NADP+ (R04109, EC 1.2.1.70). Catalysed by glutamyl-tRNA reductase: CI789_09450.
(S)-4-Amino-5-oxopentanoate <=> 5-Aminolevulinate. 5-Aminolevulinate <=> (S)-4-Amino-5-oxopentanoate (R02272, EC 5.4.3.8). Catalysed by glutamate-1-semialdehyde 2,1-aminomutase: hemL (CI789_14520).
5-Aminolevulinate <=> Porphobilinogen. 2 5-Aminolevulinate <=> Porphobilinogen + 2 H2O (R00036, EC 4.2.1.24). Catalysed by porphobilinogen synthase: CI789_06325.
Porphobilinogen <=> Hydroxymethylbilane. 4 Porphobilinogen + H2O <=> Hydroxymethylbilane + 4 Ammonia (R00084, EC 2.5.1.61). Catalysed by hydroxymethylbilane synthase: CI789_17640.
Hydroxymethylbilane <=> Uroporphyrinogen III. Hydroxymethylbilane <=> Uroporphyrinogen III + H2O (R03165, EC 4.2.1.75). Catalysed by uroporphyrinogen-III synthase: CI789_17645.

This pathway is Microbial metabolism in diverse environments - Erwinia persicina.
KEGG pathway epe01120
Class: Pathway map
